2702.176 (emmamglass/bacterialvaginosis_interactions): Phenylalanine metabolism
Organism: Gardnerella vaginalis
7 reactions and 9 genes.
The model file names no subsystems; reactions are grouped by the subsystem or pathway that their identifiers have in BiGG, VMH, KEGG or MetaCyc, so a group may be only a fragment of its pathway.
Identifiers like vei:Veis_0353 are KEGG genes, often of other species, which seem to stand in for this genome's matching genes.

reaction | equation | compartment | EC | gene rule | PMID
2-phenylacetamide amidohydrolase | 2-Phenylacetamide + H2O + H+ <=> PACT + NH3 | cytosol | 3.5.1.4 | vei:Veis_0353 or lagg:B0E33_10030 | -
Phenylacetate-Coa Ligase | ATP + CoA + PACT => Phenylacetyl-CoA + PPi + AMP + 2 H+ | cytosol | 6.2.1.30 | dalk:DSCA_28400 or dov:DSCO28_35770 | -
Phenylacetaldehyde:NAD+ oxidoreductase | H2O + NAD + alpha-Tolualdehyde <=> NADH + H+ + PACT | cytosol | 1.2.1.39, 1.2.1.5 | - | -
Acetaldehyde Dehydrogenase (Acetylating) | NAD + CoA + Acetaldehyde <=> NADH + Acetyl-CoA + H+ | cytosol | 1.2.1.10 | gvg:HMPREF0421_21285 | -
Phenylalanine Transaminase | Phenylpyruvate + L-Glutamate <=> L-Phenylalanine + 2-Oxoglutarate | cytosol | 2.6.1.1, 2.6.1.5, 2.6.1.57 | gvh:HMPREF9231_1230 or gvh:HMPREF9231_0222 | -
Phenylpyruvate keto-enol-isomerase | Phenylpyruvate <=> enol-Phenylpyruvate | cytosol | 5.3.2.1 | nop:Nos7524_1812 | -
N-Benzoylglycine amidohydrolase | Hippurate + H2O <=> Glycine + Benzoate | cytosol | 3.5.1.32 | spe:Spro_3206 | -